Degradation of aromatic compounds - Mycoplasmopsis bovis PG45
KEGG pathway mbv01220
Organism: Mycoplasmopsis bovis PG45 (Prokaryotes > Bacteria > Mycoplasmatota > Mycoplasmopsis)
Genes are placed on KEGG's reference pathway by orthology. The organism may not use every step.
Class: Pathway map

## Reactions
- 1-Hydroxymethylnaphthalene => 1-Naphthaldehyde. 1-Hydroxymethylnaphthalene + NAD+ <=> 1-Naphthaldehyde + NADH + H+ (R06917, EC 1.1.1.1). Catalysed by alcohol dehydrogenase, propanol-preferring: adh-1 (MBOVPG45_0514), adh-2 (MBOVPG45_0516).
- (2-Naphthyl)methanol => 2-Naphthaldehyde. (2-Naphthyl)methanol + NAD+ <=> 2-Naphthaldehyde + NADH + H+ (R06927, EC 1.1.1.1). Catalysed by alcohol dehydrogenase, propanol-preferring: adh-1, adh-2.
